Reactions with no subsystem in Lactobacillus delbrueckii subsp. bulgaricus (part 2 of 2)
Subsystem of Lactobacillus delbrueckii subsp. bulgaricus strain DSM 20080 (Tjmoutinho/Lactobacillus), a genome-scale metabolic model of Lactobacillus delbrueckii subsp. bulgaricus. It holds 263 reactions and 185 genes.

131. 8-methyl-3-oxo-decanoyl-ACP:NADP+ oxidoreductase (rxn05368_c), EC 1.1.1.0
   NADPH + H+ + 8-methyl-3-oxo-decanoyl-ACP → NADP + 8-methyl-3-hydroxy-decanoyl-ACP  (cytosol)

132. 8-methyl-3-hydroxy-decanoyl-ACP hydro-lyase (rxn05369_c), EC 4.2.1.0
   8-methyl-3-hydroxy-decanoyl-ACP → H2O + 8-methyl-trans-dec-2-enoyl-ACP  (cytosol)

133. 8-methyl-trans-dec-2-enoyl-ACP:NAD+ oxidoreductase (A-specific) (rxn05435_c), EC 1.3.1.0
   NADH + H+ + 8-methyl-trans-dec-2-enoyl-ACP → NAD + 8-methyl-decanoyl-ACP  (cytosol)
   Genes: 1585_._24_._peg_._859

134. 8-methyl-decanoyl-ACP:malonyl-[acyl-carrier-protein] C-acyltransferase (decarboxylating) (rxn05371_c), EC 2.3.1.0
   Malonyl-acyl-carrierprotein- + 8-methyl-decanoyl-ACP → CO2 + ACP + 10-methyl-3-oxo-dodecanoyl-ACP  (cytosol)
   Genes: 1585_._24_._peg_._849 and 1585_._24_._peg_._853

135. 10-methyl-3-oxo-dodecanoyl-ACP:NADP+ oxidoreductase (rxn05372_c), EC 1.1.1.0
   NADPH + H+ + 10-methyl-3-oxo-dodecanoyl-ACP → NADP + 10-methyl-3-hydroxy-dodecanoyl-ACP  (cytosol)

136. 10-methyl-3-hydroxy-dodecanoyl-ACP hydro-lyase (rxn05373_c), EC 4.2.1.0
   10-methyl-3-hydroxy-dodecanoyl-ACP → H2O + 10-methyl-trans-dodec-2-enoyl-ACP  (cytosol)

137. 10-methyl-trans-dodec-2-enoyl-ACP:NAD+ oxidoreductase (A-specific) (rxn05436_c), EC 1.3.1.0
   NADH + H+ + 10-methyl-trans-dodec-2-enoyl-ACP → NAD + 10-methyl-dodecanoyl-ACP  (cytosol)
   Genes: 1585_._24_._peg_._859

138. 10-methyl-dodecanoyl-ACP:malonyl-[acyl-carrier-protein] C-acyltransferase (decarboxylating) (rxn05375_c), EC 2.3.1.0
   Malonyl-acyl-carrierprotein- + 10-methyl-dodecanoyl-ACP → CO2 + ACP + 12-methyl-3-oxo-tetra-decanoyl-ACP  (cytosol)
   Genes: 1585_._24_._peg_._849 and 1585_._24_._peg_._853

139. 12-methyl-3-oxo-tetra-decanoyl-ACP:NADP+ oxidoreductase (rxn05376_c), EC 1.1.1.0
   NADPH + H+ + 12-methyl-3-oxo-tetra-decanoyl-ACP → NADP + 12-methyl-3-hydroxy-tetra-decanoyl-ACP  (cytosol)

140. 12-methyl-3-hydroxy-tetra-decanoyl-ACP hydro-lyase (rxn05377_c), EC 4.2.1.0
   12-methyl-3-hydroxy-tetra-decanoyl-ACP → H2O + 12-methyl-trans-tetra-dec-2-enoyl-ACP  (cytosol)

141. 12-methyl-trans-tetra-dec-2-enoyl-ACP:NAD+ oxidoreductase (A-specific) (rxn05437_c), EC 1.3.1.0
   NADH + H+ + 12-methyl-trans-tetra-dec-2-enoyl-ACP → NAD + 12-methyl-tetra-decanoyl-ACP  (cytosol)
   Genes: 1585_._24_._peg_._859

142. 12-methyl-tetra-decanoyl-ACP:malonyl-[acyl-carrier-protein] C-acyltransferase (decarboxylating) (rxn05379_c), EC 2.3.1.0
   Malonyl-acyl-carrierprotein- + 12-methyl-tetra-decanoyl-ACP → CO2 + ACP + 14-methyl-3-oxo-hexa-decanoyl-ACP  (cytosol)
   Genes: 1585_._24_._peg_._849 and 1585_._24_._peg_._853

143. 14-methyl-3-oxo-hexa-decanoyl-ACP:NADP+ oxidoreductase (rxn05380_c), EC 1.1.1.0
   NADPH + H+ + 14-methyl-3-oxo-hexa-decanoyl-ACP → NADP + 14-methyl-3-hydroxy-hexa-decanoyl-ACP  (cytosol)

144. 14-methyl-3-hydroxy-hexa-decanoyl-ACP hydro-lyase (rxn05381_c), EC 4.2.1.0
   14-methyl-3-hydroxy-hexa-decanoyl-ACP → H2O + 14-methyl-trans-hexa-dec-2-enoyl-ACP  (cytosol)

145. 14-methyl-trans-hexa-dec-2-enoyl-ACP:NAD+ oxidoreductase (A-specific) (rxn05438_c), EC 1.3.1.0
   NADH + H+ + 14-methyl-trans-hexa-dec-2-enoyl-ACP → NAD + 14-methyl-hexa-decanoyl-ACP  (cytosol)
   Genes: 1585_._24_._peg_._859

146. DNA replication (rxn13783_c)
   → DNA replication  (cytosol)
   Genes: (1585_._24_._peg_._1568 or 1585_._24_._peg_._807) and 1585_._24_._peg_._1 and 1585_._24_._peg_._1206 and 1585_._24_._peg_._1318 and 1585_._24_._peg_._1345 and 1585_._24_._peg_._1441 and 1585_._24_._peg_._1552 and 1585_._24_._peg_._1558 and 1585_._24_._peg_._2 and 1585_._24_._peg_._432 and 1585_._24_._peg_._5 and 1585_._24_._peg_._6 and 1585_._24_._peg_._736 and 1585_._24_._peg_._790 and 1585_._24_._peg_._799 and 1585_._24_._peg_._8 and 1585_._24_._peg_._800 and 1585_._24_._peg_._919 and 1585_._24_._peg_._920

147. ATP:guanidinoethyyl-methyl-phosphate phosphotransferase (rxn03046_c), EC 2.7.3.7
   ATP + Guanidinoethyl methyl phosphate ⇌ ADP + H+ + N'-Phosphoguanidinoethyl methyl phosphate  (cytosol)
   Genes: 1585_._24_._peg_._491

148. ATP:D-ribose-5-phosphate 1-phosphotransferase (rxn00771_c), EC 2.7.1.18
   ATP + H+ + ribose-5-phosphate ⇌ ADP + Ribose 1,5-bisphosphate  (cytosol)
   Genes: 1585_._24_._peg_._662

149. isohexadecanoyl-phosphatidate cytidylyltransferase (rxn10225_c), EC 2.7.7.41
   CTP + 1,2-diisohexadecanoyl-sn-glycerol 3-phosphate ⇌ PPi + H+ + CDP-1,2-diisohexadecanoylglycerol  (cytosol)
   Genes: 1585_._24_._peg_._1279

150. rxn03463 (rxn03463_c), EC 2.4.99.8
   CMP-N-acetylneuraminate + GT1a ⇌ CMP + H+ + GQ1  (cytosol)
   Genes: 1585_._24_._peg_._1355

151. Lactose galactohydrolase (rxn00816_c), EC 3.2.1.108, 3.2.1.23
   H2O + LACT ⇌ D-Glucose + Galactose  (cytosol)
   Genes: 1585_._24_._peg_._1129 or 1585_._24_._peg_._1129

152. D-glucose aldose-ketose-isomerase (rxn00223_c), EC 5.3.1.5
   D-Glucose ⇌ D-Fructose  (cytosol)
   Genes: 1585_._24_._peg_._656

153. ATP:D-fructose 6-phosphotransferase (rxn00547_c), EC 2.7.1.1, 2.7.1.4
   ATP + D-Fructose ⇌ ADP + H+ + D-fructose-6-phosphate  (cytosol)
   Genes: 1585_._24_._peg_._56

154. ITP:D-fructose-6-phosphate 1-phosphotransferase (rxn00557_c), EC 2.7.1.11
   ITP + D-fructose-6-phosphate ⇌ H+ + IDP + D-fructose-1,6-bisphosphate  (cytosol)
   Genes: 1585_._24_._peg_._2062 or 1585_._24_._peg_._2063

155. UTP:D-fructose-6-phosphate 1-phosphotransferase (rxn00556_c), EC 2.7.1.11
   UTP + D-fructose-6-phosphate ⇌ UDP + H+ + D-fructose-1,6-bisphosphate  (cytosol)
   Genes: 1585_._24_._peg_._2062 or 1585_._24_._peg_._2063

156. ADP:D-fructose-6-phosphate 1-phosphotransferase (rxn04043_c), EC 2.7.1.146
   ADP + D-fructose-6-phosphate ⇌ AMP + 2 H+ + D-fructose-1,6-bisphosphate  (cytosol)
   Genes: 1585_._24_._peg_._1613 or 1585_._24_._peg_._496

157. CTP:D-fructose-6-phosphate 1-phosphotransferase (rxn00554_c), EC 2.7.1.11
   CTP + D-fructose-6-phosphate ⇌ H+ + CDP + D-fructose-1,6-bisphosphate  (cytosol)
   Genes: 1585_._24_._peg_._2062 or 1585_._24_._peg_._2063

158. D-Mannitol-1-phosphate:NAD+ 5-oxidoreductase (rxn00546_c), EC 1.1.1.17
   NAD + D-mannitol-1-phosphate ⇌ NADH + H+ + D-fructose-6-phosphate  (cytosol)
   Genes: (1585_._24_._peg_._464 or 1585_._24_._peg_._465) or (1585_._24_._peg_._464 or 1585_._24_._peg_._465)

159. D-mannose-6-phosphate aldose-ketose-isomerase (rxn00559_c), EC 5.3.1.8
   D-mannose-6-phosphate ⇌ D-fructose-6-phosphate  (cytosol)
   Genes: 1585_._24_._peg_._55

160. D-glucose-6-phosphate aldose-ketose-isomerase (rxn00558_c), EC 5.3.1.9
   D-glucose-6-phosphate ⇌ D-fructose-6-phosphate  (cytosol)
   Genes: 1585_._24_._peg_._656

161. beta-D-fructose-2,6-bisphosphate 2-phosphohydrolase (rxn00550_c), EC 3.1.3.46
   H2O + D-Fructose 2,6-bisphosphate ⇌ Phosphate + 2 H+ + D-fructose-6-phosphate  (cytosol)
   Genes: 1585_._24_._peg_._1304

162. Gal-beta1->3GalNAc-beta1->4Gal-beta1->4Glc-beta1->1'Cer galactohydrolase (rxn03462_c), EC 3.2.1.23
   H2O + GA1 ⇌ Galactose + GA2  (cytosol)
   Genes: 1585_._24_._peg_._1129

163. ATP:nucleoside-phosphate phosphotransferase (rxn05814_c), EC 2.7.4.4
   ATP + Nucleoside phosphate ⇌ ADP + NDP  (cytosol)
   Genes: 1585_._24_._peg_._1347

164. L-Serine hydro-lyase (adding homocysteine) (rxn00953_c), EC 4.2.1.22
   L-Serine + Homocysteine ⇌ H2O + Cystathionine  (cytosol)
   Genes: 1585_._24_._peg_._1264 or 1585_._24_._peg_._1264

165. CDP-diacylglycerol synthetase (n-C14:1) (rxn08308_c), EC 2.7.7.41
   CTP + 1,2-ditetradec-7-enoyl-sn-glycerol 3-phosphate ⇌ PPi + H+ + CDP-1,2-ditetradec-7-enoylglycerol  (cytosol)
   Genes: 1585_._24_._peg_._1279

166. O3-acetyl-L-serine:thiosulfate 2-amino-2-carboxyethyltransferase (reducing, L-cysteine-forming) (rxn05733_c), EC 2.5.1.47, 2.5.1.49
   H2S2O3 + O-Acetyl-L-serine + trdrd → Acetate + H+ + Sulfite + L-Cysteine + trdox  (cytosol)
   Genes: 1585_._24_._peg_._1391

167. rxn03185 (rxn03185_c), EC 2.4.99.8
   CMP-N-acetylneuraminate + GD1a ⇌ CMP + H+ + GT1b  (cytosol)
   Genes: 1585_._24_._peg_._1355

168. rxn02687 (rxn02687_c), EC 1.1.1.379, 1.2.1.-
   NAD + (R)-Mandelate ⇌ NADH + H+ + Benzoylformate  (cytosol)
   Genes: 1585_._24_._peg_._1287

169. ATP:sedoheptulose 1-phosphotransferase (rxn02703_c), EC 2.7.1.3
   ATP + Volemulose ⇌ ADP + Sedoheptulose 1-phosphate  (cytosol)
   Genes: 1585_._24_._peg_._1783

170. reduced-riboflavin:NAD+ oxidoreductase (rxn08521_c), EC 1.5.1.30, 1.5.1.41
   NADH + 2 H+ + Riboflavin ⇌ NAD + Reduced riboflavin  (cytosol)
   Genes: 1585_._24_._peg_._1358

171. NAD kinase (dTTP) (rxn10060_c), EC 2.7.1.23
   NAD + TTP ⇌ NADP + H+ + dTDP  (cytosol)
   Genes: 1585_._24_._peg_._549

172. methionyl aminopeptidase (rxn12638_c)
   H2O + gly-pro-L → Glycine + L-Proline  (cytosol)
   Genes: 1585_._24_._peg_._523 or 1585_._24_._peg_._1362

173. isotetradecanoyl-phosphatidate cytidylyltransferase (rxn10222_c), EC 2.7.7.41
   CTP + 1,2-diisotetradecanoyl-sn-glycerol 3-phosphate ⇌ PPi + H+ + CDP-1,2-diisotetradecanoylglycerol  (cytosol)
   Genes: 1585_._24_._peg_._1279

174. lactate oxidation (rxn08792_c), EC 1.1.2.3
   L-Lactate + Ubiquinone-8 → Pyruvate + Ubiquinol-8  (cytosol)
   Genes: 1585_._24_._peg_._118 or 1585_._24_._peg_._89

175. Biuret amidohydrolase (rxn03848_c), EC 3.5.1.84
   H2O + H+ + Biuret ⇌ CO2 + NH3 + Urea  (cytosol)
   Genes: 1585_._24_._peg_._726 or 1585_._24_._peg_._99

176. 14-methyl-trans-pentadec-2-enoyl-ACP:NAD+ oxidoreductase (A-specific) (rxn05450_c), EC 1.3.1.0
   NADH + H+ + 14-methyl-trans-pentadec-2-enoyl-ACP → NAD + 14-methyl-pentadecanoyl-ACP  (cytosol)
   Genes: 1585_._24_._peg_._859

177. Undecaprenyl-diphospho-N-acetylmuramoyl-(N-acetylglucosamine)- (rxn03406_c), EC 6.3.1.2
   ATP + NH3 + Undecaprenyl-diphospho-N-acetylmuramoyl-(N-acetylglucosamine)-L-alanyl-D-glutamyl-L-lysyl-D-alanyl-D-alanine → ADP + Phosphate + H+ + Undecaprenyl-diphospho-N-acetylmuramoyl-(N-acetylglucosamine)-L-alanyl-D-glutaminyl-L-lysyl-D-alanyl-D-alanine  (cytosol)
   Genes: 1585_._24_._peg_._1406

178. 10-methyl-trans-undec-2-enoyl-ACP:NAD+ oxidoreductase (A-specific) (rxn05448_c), EC 1.3.1.0
   NADH + H+ + 10-methyl-trans-undec-2-enoyl-ACP → NAD + 10-methyl-undecanoyl-ACP  (cytosol)
   Genes: 1585_._24_._peg_._859

179. 10-methyl-undecanoyl-ACP:malonyl-[acyl-carrier-protein] C-acyltransferase (decarboxylating) (rxn05425_c), EC 2.3.1.0
   Malonyl-acyl-carrierprotein- + 10-methyl-undecanoyl-ACP → CO2 + ACP + 12-methyl-3-oxo-tridecanoyl-ACP  (cytosol)
   Genes: 1585_._24_._peg_._849 and 1585_._24_._peg_._853

180. 6-methyl-trans-hept-2-enoyl-ACP:NAD+ oxidoreductase (A-specific) (rxn05446_c), EC 1.3.1.0
   NADH + H+ + 6-methyl-trans-hept-2-enoyl-ACP → NAD + 6-methyl-heptanoyl-ACP  (cytosol)
   Genes: 1585_._24_._peg_._859

181. 6-methyl-heptanoyl-ACP:malonyl-[acyl-carrier-protein] C-acyltransferase (decarboxylating) (rxn05417_c), EC 2.3.1.0
   Malonyl-acyl-carrierprotein- + 6-methyl-heptanoyl-ACP → CO2 + ACP + 8-methyl-3-oxo-nonanoyl-ACP  (cytosol)
   Genes: 1585_._24_._peg_._849 and 1585_._24_._peg_._853

182. guanylate kinase (GMP:dATP) (rxn09562_c)
   H+ + dATP + GMP ⇌ GDP + dADP  (cytosol)
   Genes: 1585_._24_._peg_._1347

183. rxn03282 (rxn03282_c), EC 1.1.1.1
   NAD + 5beta-Cholestane-3alpha,7alpha,26-triol ⇌ NADH + H+ + 3alpha,7alpha-Dihydroxy-5beta-cholestan-26-al  (cytosol)
   Genes: 1585_._24_._peg_._1623 or 1585_._24_._peg_._866 or 1585_._24_._peg_._867 or 1585_._24_._peg_._868

184. RNA transcription (rxn13784_c)
   → RNA transcription  (cytosol)
   Genes: (1585_._24_._peg_._1176 or 1585_._24_._peg_._1177) and 1585_._24_._peg_._1274 and 1585_._24_._peg_._131 and 1585_._24_._peg_._1319 and 1585_._24_._peg_._132 and 1585_._24_._peg_._2076 and 1585_._24_._peg_._357 and 1585_._24_._peg_._358 and 1585_._24_._peg_._393

185. rxn11732 (rxn11732_c), EC 1.1.1.95
   NAD + 2-Hydroxyglutarate ⇌ NADH + 2-Oxoglutarate + H+  (cytosol)
   Genes: 1585_._24_._peg_._960

186. (S)-alpha-hydroxyglutarate dehydrogenase (rxn10432_c), EC 1.1.1.399, 1.1.1.95
   NAD + (S)-2-Hydroxyglutarate ⇌ NADH + 2-Oxoglutarate + H+  (cytosol)
   Genes: 1585_._24_._peg_._960

187. CDP-diacylglycerol synthetase (n-C12:0) (rxn08306_c), EC 2.7.7.41
   CTP + 1,2-didodecanoyl-sn-glycerol 3-phosphate ⇌ PPi + H+ + CDP-1,2-didodecanoylglycerol  (cytosol)
   Genes: 1585_._24_._peg_._1279

188. aminopeptidase (rxn12643_c), EC 3.4.13.18
   H2O + Ala-Leu → L-Alanine + L-Leucine  (cytosol)
   Genes: 1585_._24_._peg_._523 or 1585_._24_._peg_._1362

189. isotetradecanoyl-lipoteichoic acid synthesis (n=24), linked, unsubstituted (rxn10294_c), EC 2.7.8.12
   24 CDPglycerol + Diglucosyl-1,2 diisotetradecanoylglycerol ⇌ 24 CMP + 24 H+ + Isotetradecanoyllipoteichoic acid (n=24), linked, unsubstituted  (cytosol)
   Genes: 1585_._24_._peg_._419

190. isotetradecanoyl-lipoteichoic acid synthesis (n=24), unlinked, D-alanine substituted (rxn10321_c)
   24 ATP + 24 D-Alanine + Isotetradecanoyllipoteichoic acid (n=24), linked, unsubstituted → 24 PPi + 24 AMP + 48 H+ + Isotetradecanoyllipoteichoic acid (n=24), linked, D-alanine substituted  (cytosol)
   Genes: 1585_._24_._peg_._2018

191. isotetradecanoyl-lipoteichoic acid synthesis (n=24), linked, glucose substituted (rxn10303_c), EC 2.4.1.52
   24 UDP-glucose + Isotetradecanoyllipoteichoic acid (n=24), linked, unsubstituted ⇌ 24 UDP + Isotetradecanoyllipoteichoic acid (n=24), linked, glucose substituted  (cytosol)
   Genes: 1585_._24_._peg_._422

192. Secondary_alcohol:NAD+ oxidoreductase (rxn05872_c), EC 1.1.1.1
   NAD + Secondary alcohol ⇌ NADH + H+ + Ketone  (cytosol)
   Genes: 1585_._24_._peg_._1623 or 1585_._24_._peg_._866 or 1585_._24_._peg_._867 or 1585_._24_._peg_._868

193. Protein biosynthesis (rxn13782_c)
   → Protein biosynthesis  (cytosol)
   Genes: (1585_._24_._peg_._1125 or 1585_._24_._peg_._931) and (1585_._24_._peg_._1413 or 1585_._24_._peg_._1589) and 1585_._24_._peg_._11 and 1585_._24_._peg_._1179 and 1585_._24_._peg_._1180 and 1585_._24_._peg_._1186 and 1585_._24_._peg_._1284 and 1585_._24_._peg_._1305 and 1585_._24_._peg_._1311 and 1585_._24_._peg_._1331 and 1585_._24_._peg_._1344 and 1585_._24_._peg_._1363 and 1585_._24_._peg_._1364 and 1585_._24_._peg_._1417 and 1585_._24_._peg_._1418 and 1585_._24_._peg_._1432 and 1585_._24_._peg_._1433 and 1585_._24_._peg_._1440 and 1585_._24_._peg_._1501 and 1585_._24_._peg_._1528 and 1585_._24_._peg_._1578 and 1585_._24_._peg_._1585 and 1585_._24_._peg_._1596 and 1585_._24_._peg_._1601 and 1585_._24_._peg_._1747 and 1585_._24_._peg_._2077 and 1585_._24_._peg_._240 and 1585_._24_._peg_._310 and 1585_._24_._peg_._314 and 1585_._24_._peg_._328 and 1585_._24_._peg_._339 and 1585_._24_._peg_._346 and 1585_._24_._peg_._363 and 1585_._24_._peg_._364 and 1585_._24_._peg_._366 and 1585_._24_._peg_._367 and 1585_._24_._peg_._368 and 1585_._24_._peg_._369 and 1585_._24_._peg_._370 and 1585_._24_._peg_._371 and 1585_._24_._peg_._372 and 1585_._24_._peg_._373 and 1585_._24_._peg_._374 and 1585_._24_._peg_._375 and 1585_._24_._peg_._376 and 1585_._24_._peg_._377 and 1585_._24_._peg_._378 and 1585_._24_._peg_._379 and 1585_._24_._peg_._380 and 1585_._24_._peg_._381 and 1585_._24_._peg_._382 and 1585_._24_._peg_._383 and 1585_._24_._peg_._384 and 1585_._24_._peg_._385 and 1585_._24_._peg_._386 and 1585_._24_._peg_._390 and 1585_._24_._peg_._391 and 1585_._24_._peg_._392 and 1585_._24_._peg_._394 and 1585_._24_._peg_._399 and 1585_._24_._peg_._400 and 1585_._24_._peg_._435 and 1585_._24_._peg_._436 and 1585_._24_._peg_._437 and 1585_._24_._peg_._684 and 1585_._24_._peg_._690 and 1585_._24_._peg_._7 and 1585_._24_._peg_._712 and 1585_._24_._peg_._737 and 1585_._24_._peg_._738 and 1585_._24_._peg_._765 and 1585_._24_._peg_._778 and 1585_._24_._peg_._841 and 1585_._24_._peg_._842 and 1585_._24_._peg_._9

194. CDP-diacylglycerol synthetase (n-C16:1) (rxn08310_c), EC 2.7.7.41
   CTP + 1,2-dihexadec-9-enoyl-sn-glycerol 3-phosphate ⇌ PPi + H+ + CDP-1,2-dihexadec-9-enoylglycerol  (cytosol)
   Genes: 1585_._24_._peg_._1279

195. anteisopentadecanoyl-phosphatidate cytidylyltransferase (rxn10224_c), EC 2.7.7.41
   CTP + 1,2-dianteisopentadecanoyl-sn-glycerol 3-phosphate ⇌ PPi + H+ + CDP-1,2-dianteisopentadecanoylglycerol  (cytosol)
   Genes: 1585_._24_._peg_._1279

196. UDPglucosamine 4-epimerase (rxn02737_c), EC 5.1.3.16
   UDP-glucosamine ⇌ UDP-galactosamine  (cytosol)
   Genes: 1585_._24_._peg_._1695

197. Arbutin 6-phosphate glucohydrolase (rxn08025_c), EC 3.2.1.86
   H2O + Arbutin-6P ⇌ D-glucose-6-phosphate + Quinol  (cytosol)
   Genes: 1585_._24_._peg_._1175 or 1585_._24_._peg_._277

198. 6-phospho-beta-glucosidase (rxn09992_c)
   H2O + Salicin-6P → D-glucose-6-phosphate + Saligenin  (cytosol)
   Genes: 1585_._24_._peg_._1175 or 1585_._24_._peg_._277

199. ATP:erythritol 4-phosphotransferase (rxn01754_c), EC 2.7.1.27
   ATP + Phycite ⇌ ADP + D-Erythritol 4-phosphate  (cytosol)
   Genes: 1585_._24_._peg_._1979 or 1585_._24_._peg_._1980 or 1585_._24_._peg_._1981

200. 3-Oxooctodecanoyl-ACP:malonyl-[acyl-carrier-protein] C-acyltransferase (decarboxylating) (rxn05460_c), EC 2.3.1.0
   hexadecanoyl-acp + Malonyl-acyl-carrierprotein- → CO2 + ACP + 3-Oxooctodecanoyl-ACP  (cytosol)
   Genes: 1585_._24_._peg_._849 and 1585_._24_._peg_._853

201. rxn04132 (rxn04132_c)
   H2O + 5-Hydroxyisourate → CO2 + H+ + (R)-Allantoin  (cytosol)

202. anteisopentadecanoyl-lipoteichoic acid synthesis (n=24), linked, unsubstituted (rxn10296_c), EC 2.7.8.12
   24 CDPglycerol + Diglucosyl-1,2 dianteisopentadecanoylglycerol ⇌ 24 CMP + 24 H+ + Anteisopentadecanoyllipoteichoic acid (n=24), linked, unsubstituted  (cytosol)
   Genes: 1585_._24_._peg_._419

203. anteisopentadecanoyl-lipoteichoic acid synthesis (n=24), linked, glucose substituted (rxn10305_c), EC 2.4.1.52
   24 UDP-glucose + Anteisopentadecanoyllipoteichoic acid (n=24), linked, unsubstituted ⇌ 24 UDP + Anteisopentadecanoyllipoteichoic acid (n=24), linked, glucose substituted  (cytosol)
   Genes: 1585_._24_._peg_._422

204. anteisopentadecanoyl-lipoteichoic acid synthesis (n=24), unlinked, D-alanine substituted (rxn10323_c)
   24 ATP + 24 D-Alanine + Anteisopentadecanoyllipoteichoic acid (n=24), linked, unsubstituted → 24 PPi + 24 AMP + 47 H+ + Anteisopentadecanoyllipoteichoic acid (n=24), linked, D-alanine substituted  (cytosol)
   Genes: 1585_._24_._peg_._2018

205. ATP:protein-L-histidine N(pi)-phosphotransferase (rxn06197_c), EC 2.7.13.1
   ATP + Protein histidine ⇌ ADP + H+ + Protein N-pros-phosphohistidine  (cytosol)
   Genes: 1585_._24_._peg_._650

206. L-Serine hydro-lyase (adding homocysteine) (rxn03380_c), EC 4.2.1.22
   L-Serine + Selenohomocysteine ⇌ H2O + Selenocystathionine  (cytosol)
   Genes: 1585_._24_._peg_._1264

207. CDP-diacylglycerol synthetase (n-C18:1) (rxn08312_c), EC 2.7.7.41
   CTP + 1,2-dioctadec-11-enoyl-sn-glycerol 3-phosphate ⇌ PPi + H+ + CDP-1,2-dioctadec-11-enoylglycerol  (cytosol)
   Genes: 1585_._24_._peg_._1279

208. rxn06750 (rxn06750_c), EC 2.4.99.8
   CMP-N-acetylneuraminate + GM2 ⇌ CMP + H+ + GD2  (cytosol)
   Genes: 1585_._24_._peg_._1355

209. CDP-diacylglycerol synthetase (n-C16:0) (rxn08309_c), EC 2.7.7.41
   CTP + 1,2-dihexadecanoyl-sn-glycerol 3-phosphate ⇌ PPi + H+ + CDP-1,2-dihexadecanoylglycerol  (cytosol)
   Genes: 1585_._24_._peg_._1279

210. 4-methyl-trans-pent-2-enoyl-ACP:NAD+ oxidoreductase (A-specific) (rxn05445_c), EC 1.3.1.0
   NADH + H+ + 4-methyl-trans-pent-2-enoyl-ACP → NAD + 4-methyl-pentanoyl-ACP  (cytosol)
   Genes: 1585_._24_._peg_._859

211. 4-methyl-pentanoyl-ACP:malonyl-[acyl-carrier-protein] C-acyltransferase (decarboxylating) (rxn05413_c), EC 2.3.1.0
   Malonyl-acyl-carrierprotein- + 4-methyl-pentanoyl-ACP → CO2 + ACP + 6-methyl-3-oxo-heptanoyl-ACP  (cytosol)
   Genes: 1585_._24_._peg_._849 and 1585_._24_._peg_._853

212. 12-methyl-trans-tridec-2-enoyl-ACP:NAD+ oxidoreductase (A-specific) (rxn05449_c), EC 1.3.1.0
   NADH + H+ + 12-methyl-trans-tridec-2-enoyl-ACP → NAD + 12-methyl-tridecanoyl-ACP  (cytosol)
   Genes: 1585_._24_._peg_._859

213. 12-methyl-tridecanoyl-ACP:malonyl-[acyl-carrier-protein] C-acyltransferase (decarboxylating) (rxn05429_c), EC 2.3.1.0
   Malonyl-acyl-carrierprotein- + 12-methyl-tridecanoyl-ACP → CO2 + ACP + 14-methyl-3-oxo-pentadecanoyl-ACP  (cytosol)
   Genes: 1585_._24_._peg_._849 and 1585_._24_._peg_._853

214. [Protein]-L-serine epimerase (rxn06870_c), EC 5.1.1.16
   Protein serine ⇌ [Protein]-D-serine  (cytosol)
   Genes: 1585_._24_._peg_._477

215. ADP:D-ribose-5-phosphate adenylyltransferase (rxn00773_c), EC 2.7.7.35
   ADP + ribose-5-phosphate ⇌ Phosphate + ADPribose  (cytosol)
   Genes: 1585_._24_._peg_._1816

216. isopentadecanoyl-lipoteichoic acid synthesis (n=24), linked, unsubstituted (rxn10295_c), EC 2.7.8.12
   24 CDPglycerol + Diglucosyl-1,2 diisopentadecanoylglycerol ⇌ 24 CMP + 24 H+ + Isopentadecanoyllipoteichoic acid (n=24), linked, unsubstituted  (cytosol)
   Genes: 1585_._24_._peg_._419

217. isopentadecanoyl-lipoteichoic acid synthesis (n=24), linked, glucose substituted (rxn10304_c), EC 2.4.1.52
   24 UDP-glucose + Isopentadecanoyllipoteichoic acid (n=24), linked, unsubstituted ⇌ 24 UDP + Isopentadecanoyllipoteichoic acid (n=24), linked, glucose substituted  (cytosol)
   Genes: 1585_._24_._peg_._422

218. isopentadecanoyl-lipoteichoic acid synthesis (n=24), unlinked, D-alanine substituted (rxn10322_c)
   24 ATP + 24 D-Alanine + Isopentadecanoyllipoteichoic acid (n=24), linked, unsubstituted → 24 PPi + 24 AMP + 48 H+ + Isopentadecanoyllipoteichoic acid (n=24), linked, D-alanine substituted  (cytosol)
   Genes: 1585_._24_._peg_._2018

219. CMP-N-acetylneuraminate:alpha-N-acetylneuraminyl-2,3-beta-D-galactoside alpha-2,8-N-acetylneuraminyltransferase (rxn06728_c), EC 2.4.99.8
   CMP-N-acetylneuraminate + alpha-N-Acetylneuraminyl-2,3-beta-D-galactosyl-R ⇌ CMP + H+ + alpha-N-Acetylneuraminyl-2,8-alpha-N-acetylneuraminyl-2,3-beta-D- galactosyl-R  (cytosol)
   Genes: 1585_._24_._peg_._1355

220. S-Methyl-3-phospho-1-thio-D-glycerate phosphohydrolase (rxn03002_c), EC 3.1.3.14
   H2O + S-Methyl-3-phospho-1-thio-D-glycerate ⇌ Phosphate + H+ + S-Methyl-1-thio-D-glycerate  (cytosol)
   Genes: 1585_._24_._peg_._1086

221. Lysolecithin 2,3-acylmutase (rxn02391_c), EC 5.4.1.1
   3-Lysolecithin ⇌ 2-Lysolecithin  (cytosol)
   Genes: 1585_._24_._peg_._617

222. isopentadecanoyl-phosphatidate cytidylyltransferase (rxn10223_c), EC 2.7.7.41
   CTP + 1,2-diisopentadecanoyl-sn-glycerol 3-phosphate ⇌ PPi + H+ + CDP-1,2-diisopentadecanoylglycerol  (cytosol)
   Genes: 1585_._24_._peg_._1279

223. Dihydrolipoamide:NAD+ oxidoreductase (rxn01241_c), EC 1.8.1.4
   NAD + Dihydrolipoamide ⇌ NADH + H+ + Lipoamide  (cytosol)
   Genes: 1585_._24_._peg_._723

224. 6-phospho-beta-D-glucosyl-(1->4)-D-glucose 6-phosphoglucohydrolase (rxn00608_c), EC 3.2.1.86
   H2O + cellobiose 6-phoshate → D-Glucose + D-glucose-6-phosphate  (cytosol)
   Genes: (1585_._24_._peg_._1175 or 1585_._24_._peg_._277) or (1585_._24_._peg_._1175 or 1585_._24_._peg_._277)

225. 8-methyl-trans-non-2-enoyl-ACP:NAD+ oxidoreductase (A-specific) (rxn05447_c), EC 1.3.1.0
   NADH + H+ + 8-methyl-trans-non-2-enoyl-ACP → NAD + 8-methyl-nonanoyl-ACP  (cytosol)
   Genes: 1585_._24_._peg_._859

226. 8-methyl-nonanoyl-ACP:malonyl-[acyl-carrier-protein] C-acyltransferase (decarboxylating) (rxn05421_c), EC 2.3.1.0
   Malonyl-acyl-carrierprotein- + 8-methyl-nonanoyl-ACP → CO2 + ACP + 10-methyl-3-oxo-undecanoyl-ACP  (cytosol)
   Genes: 1585_._24_._peg_._849 and 1585_._24_._peg_._853

227. myristoyl-lipoteichoic acid synthesis (n=24), linked, unsubstituted (rxn10290_c), EC 2.7.8.12
   24 CDPglycerol + Diglucosyl-1,2 dimyristoylglycerol ⇌ 24 CMP + 24 H+ + Myristoyllipoteichoic acid (n=24), linked, unsubstituted  (cytosol)
   Genes: 1585_._24_._peg_._419

228. myristoyl-lipoteichoic acid synthesis (n=24), unlinked, D-alanine substituted (rxn10317_c)
   24 ATP + 24 D-Alanine + Myristoyllipoteichoic acid (n=24), linked, unsubstituted → 24 PPi + 24 AMP + 50 H+ + Myristoyllipoteichoic acid (n=24), linked, D-alanine substituted  (cytosol)
   Genes: 1585_._24_._peg_._2018

229. myristoyl-lipoteichoic acid synthesis (n=24), linked, glucose substituted (rxn10299_c), EC 2.4.1.52
   24 UDP-glucose + Myristoyllipoteichoic acid (n=24), linked, unsubstituted ⇌ 24 UDP + Myristoyllipoteichoic acid (n=24), linked, glucose substituted  (cytosol)
   Genes: 1585_._24_._peg_._422

230. Undecaprenyl-diphospho-N-acetylmuramoyl-(N-acetylglucosamine)- (rxn03409_c), EC 6.3.1.2
   ATP + NH3 + Undecaprenyl-diphospho-N-acetylmuramoyl--N-acetylglucosamine-L-ala-D-glu-meso-2-6-diaminopimeloyl-D-ala-D-ala → ADP + Phosphate + H+ + Undecaprenyl-diphospho-N-acetylmuramoyl-(N-acetylglucosamine)-L-alanyl-D-glutaminyl-meso-2,6-diaminopimeloyl-D-alanyl-D-alanine  (cytosol)
   Genes: 1585_._24_._peg_._1406

231. CDP-glycerol:poly(glycerophosphate) glycerophosphotransferase (rxn10192_c), EC 2.7.8.12
   45 CDPglycerol + N-Acetyl-beta-D-mannosaminyl-1,4-N-acetyl-D- glucosaminyldiphosphoundecaprenol ⇌ 45 CMP + 45 H+ + Prenol-45n teichoic acid  (cytosol)
   Genes: 1585_._24_._peg_._419 and 1585_._24_._peg_._419

232. Poly(glycerol-phosphate) alpha-glucosyltransferase (rxn10193_c), EC 2.4.1.52
   45 UDP-glucose + Prenol-45n teichoic acid ⇌ 45 UDP + Prenol-45n teichoic acid-glucose substituted  (cytosol)
   Genes: 1585_._24_._peg_._422

233. D-alanine-poly(phosphoribitol) ligase (rxn10191_c), EC 6.1.1.13
   45 ATP + 45 D-Alanine + Prenol-45n teichoic acid → 45 PPi + 45 AMP + 90 H+ + Prenol-45n teichoic acid-alanine substituted  (cytosol)
   Genes: 1585_._24_._peg_._2018 and 1585_._24_._peg_._2020 and 1585_._24_._peg_._2021

234. adenylate kinase (Inorganic triphosphate) (rxn10052_c)
   AMP + Triphosphate ⇌ ADP + PPi  (cytosol)
   Genes: 1585_._24_._peg_._388

235. rxn04133 (rxn04133_c)
   H2O + 5-Hydroxyisourate → CO2 + H+ + Allantoin  (cytosol)

236. palmitoyl-lipoteichoic acid synthesis (n=24), linked, unsubstituted (rxn10289_c), EC 2.7.8.12
   24 CDPglycerol + Diglucosyl-1,2 dipalmitoylglycerol ⇌ 24 CMP + 24 H+ + Palmitoyllipoteichoic acid (n=24), linked, unsubstituted  (cytosol)
   Genes: 1585_._24_._peg_._419

237. palmitoyl-lipoteichoic acid synthesis (n=24), linked, glucose substituted (rxn10298_c), EC 2.4.1.52
   24 UDP-glucose + Palmitoyllipoteichoic acid (n=24), linked, unsubstituted ⇌ 24 UDP + Palmitoyllipoteichoic acid (n=24), linked, glucose substituted  (cytosol)
   Genes: 1585_._24_._peg_._422

238. palmitoyl-lipoteichoic acid synthesis (n=24), unlinked, D-alanine substituted (rxn10316_c)
   24 ATP + 24 D-Alanine + Palmitoyllipoteichoic acid (n=24), linked, unsubstituted → 24 PPi + 24 AMP + 48 H+ + Palmitoyllipoteichoic acid (n=24), linked, D-alanine substituted  (cytosol)
   Genes: 1585_._24_._peg_._2018

239. hydrogen peroxide reductase (thioredoxin) (rxn09296_c), EC 1.11.1.-
   H2O2 + trdrd → 2 H2O + trdox  (cytosol)
   Genes: Thioredoxin

240. trans-Octodec-2-enoyl-ACP:NAD+ oxidoreductase (A-specific) (rxn05464_c), EC 1.3.1.0
   NADH + H+ + trans-Octodec-2-enoyl-ACP → NAD + Octodecanoyl-ACP  (cytosol)
   Genes: 1585_._24_._peg_._859

241. rxn06759 (rxn06759_c), EC 2.4.99.8
   CMP-N-acetylneuraminate + GM1 ⇌ CMP + H+ + GD1b  (cytosol)
   Genes: 1585_._24_._peg_._1355

242. CDP-diacylglycerol synthetase (n-C14:0) (rxn08307_c), EC 2.7.7.41
   CTP + 1,2-ditetradecanoyl-sn-glycerol 3-phosphate ⇌ PPi + H+ + CDP-1,2-ditetradecanoylglycerol  (cytosol)
   Genes: 1585_._24_._peg_._1279

243. 2-dehydropantoate formaldehyde-lyase (3-methyl-2-oxobutanoate-forming) (rxn00905_c), EC 2.1.2.11, 4.1.2.12
   2-Dehydropantoate ⇌ Formaldehyde + 3-Methyl-2-oxobutanoate  (cytosol)
   Genes: 1585_._24_._peg_._1369

244. formaldehyde:NAD+ oxidoreductase (mycothiol-formylating) (rxn03618_c), EC 1.2.1.-, 1.2.1.66
   NAD + Formaldehyde + Mycothiol ⇌ NADH + H+ + S-Formylmycothiol  (cytosol)
   Genes: 1585_._24_._peg_._1287

245. Lysophospholipase L1 (2-acylglycerophosphoglycerol, n-C18:0) (periplasm) (rxn08815_c), EC 3.1.1.5
   H+ + ocdca + Glycerophosphoglycerol → H2O + 1-Acyl-sn-glycero-3-phosphoglycerol octadecanoyl  (cytosol)

246. Phospholipase A2 (phosphatidylglycerol, n-C18:0) (periplasm) (rxn09163_c), EC 3.1.1.4
   H+ + ocdca + 1-Acyl-sn-glycero-3-phosphoglycerol octadecanoyl → H2O + Phosphatidylglycerol dioctadecanoyl  (cytosol)

247. stearoyl-cardiolipin synthase (rxn10336_c)
   2 Phosphatidylglycerol dioctadecanoyl → Glycerol + Stearoylcardiolipin (B. subtilis)  (cytosol)

248. TECA4S (rxn10197_c)
   H2O + 30 UDP-glucose + 30 UDP-N-acetyl-D-galactosamine → 30 UDP + 30 H+ + 30 UMP + tcam  (cytosol)

249. 2-octaprenylphenol hydroxylase (rxn12225_c)
   O2 + 2 2-Octaprenylphenol → 2 2-Octaprenyl-6-hydroxyphenol  (cytosol)

250. trans-hexaprenyltranstransferase (rxn03891_c), EC 2.5.1.-, 2.5.1.30
   Isopentenyldiphosphate + all-trans-Hexaprenyl diphosphate → PPi + H+ + all-trans-Heptaprenyl diphosphate  (cytosol)

251. rxn12008 (rxn12008_c), EC 2.5.1.-
   Isopentenyldiphosphate + all-trans-Heptaprenyl diphosphate → PPi + H+ + Farnesylfarnesylgeraniol  (cytosol)

252. Adenosine 3',5'-bisphosphate 3'-phosphohydrolase (rxn00137_c), EC 3.1.3.7
   H2O + Adenosine 3-5-bisphosphate → Phosphate + AMP  (cytosol)

253. 2-octaprenyl-6-methoxyphenol hydroxylase (rxn12224_c)
   O2 + 2-Octaprenyl-6-methoxyphenol → H2O + 2-Octaprenyl-6-methoxy-1,4-benzoquinone  (cytosol)

254. Lysophospholipase L2 (2-acylglycerophosphoethanolamine, n-C18:0) (rxn08843_c), EC 3.1.1.5
   H+ + Glycerophosphoethanolamine + ocdca → H2O + 2-Acyl-sn-glycero-3-phosphoethanolamine (n-C18:0)  (cytosol)

255. Phospholipase A1 (phosphatidylethanolamine, n-C18:0) (periplasm) (rxn09135_c), EC 3.1.1.32
   H+ + ocdca + 2-Acyl-sn-glycero-3-phosphoethanolamine (n-C18:0) → H2O + phosphatidylethanolamine dioctadecanoyl  (cytosol)

256. Methyltransferase (rxn11944_c), EC 2.1.1.-
   S-Adenosyl-L-methionine + Tetrahydropteroyltri-L-glutamate → S-Adenosyl-homocysteine + H+ + 5-Methyltetrahydropteroyltri-L-glutamate  (cytosol)
   Genes: 1585_._24_._peg_._1257

257. S-Adenosyl-L-methionine:[myelin-basic-protein]-arginine Nw-methyltransferase (rxn06771_c), EC 2.1.1.126
   S-Adenosyl-L-methionine + [Myelin basic protein]-arginine ⇌ S-Adenosyl-homocysteine + H+ + [Myelin basic protein]-N(omega)-methylarginine  (cytosol)
   Genes: 1585_._24_._peg_._762

258. S-adenosylmethione:2-demthylmenaquinone methyltransferase (menaquinone 7) (rxn13661_c)
   S-Adenosyl-homocysteine + H+ + Menaquinone 7 → S-Adenosyl-L-methionine + 2dmmq7  (cytosol)

259. S-adenosylmethione:2-demethylmenaquinone methyltransferase (rxn10094_c)
   S-Adenosyl-L-methionine + 2-Demethylmenaquinone 8 → S-Adenosyl-homocysteine + H+ + Menaquinone 8  (cytosol)

260. L-Lactate dehydrogenase (menaquinone) (rxn08793_c), EC 1.1.2.3
   L-Lactate + Menaquinone 8 → Pyruvate + Menaquinol 8  (cytosol)
   Genes: 1585_._24_._peg_._118 or 1585_._24_._peg_._89

261. 1,4-dihydroxy-2-naphthoate octaprenyltransferase (rxn05267_c)
   NADH + CO2 + PPi + H+ + 2dmmq7 → NAD + 1-4-Dihydroxy-2-naphthoate + all-trans-Heptaprenyl diphosphate  (cytosol)

262. biotin-carboxyl-carrier-protein:carbon-dioxide ligase (ADP-forming) (rxn06672_c), EC 6.3.4.14
   ATP + H2CO3 + Holo-[carboxylase] ⇌ ADP + Phosphate + H+ + Carboxybiotin-carboxyl-carrier protein  (cytosol)
   Genes: 1585_._24_._peg_._854 and 1585_._24_._peg_._856

263. Acetyl-CoA:carbon-dioxide ligase (ADP-forming) (rxn06673_c), EC 6.4.1.2
   Acetyl-CoA + Carboxybiotin-carboxyl-carrier protein → Malonyl-CoA + Holo-[carboxylase]  (cytosol)
   Genes: 1585_._24_._peg_._857 and 1585_._24_._peg_._858